A KEGG organism pathway
Organism: Acidovorax sp. FHTAMBA (Prokaryotes > Bacteria > Betaproteobacteria > Acidovorax)
Genes are placed on KEGG's reference pathway by orthology. The organism may not use every step.
Only part of this genome's gene assignments is listed here.

Reactions:
- Ubiquinone + NADH + H+ => Ubiquinol + NAD+. Ubiquinone + NADH + H+ + 4 H+ <=> Ubiquinol + NAD+ + 4 H+ (R11945, EC 7.1.1.2). Catalysed by NADH-quinone oxidoreductase subunit E: nuoE (AAFF19_07695); NADH-quinone oxidoreductase subunit F: nuoF (AAFF19_07700); NADH-quinone oxidoreductase subunit H: nuoH (AAFF19_07710); NADH-quinone oxidoreductase subunit I: nuoI (AAFF19_07715); NADH-quinone oxidoreductase subunit K: nuoK (AAFF19_07725); NADH-quinone oxidoreductase subunit L: nuoL (AAFF19_07730); NADH-quinone oxidoreductase subunit N: nuoN (AAFF19_07740).

Other genes on the map:
- atpE (AAFF19_03110): F-type H+-transporting ATPase subunit c [K02110]
- atpA (AAFF19_03125): F-type H+/Na+-transporting ATPase subunit alpha [K02111; EC 7.1.2.2, 7.2.2.1]
- atpD (AAFF19_03135): F-type H+/Na+-transporting ATPase subunit beta [K02112; EC 7.1.2.2, 7.2.2.1]
- atpG (AAFF19_03130): F-type H+-transporting ATPase subunit gamma [K02115]
- ctaD (AAFF19_18700): cytochrome c oxidase subunit I [K02274; EC 7.1.1.9]
- cyoB (AAFF19_07880): cytochrome o ubiquinol oxidase subunit I [K02298; EC 7.1.1.3]

The pathway described above: Oxidative phosphorylation - Acidovorax sp. FHTAMBA
KEGG pathway acix00190
Class: Metabolism > Energy metabolism

Modules complete in this genome:
- NADH:quinone oxidoreductase, prokaryotes (M00144)
- Cytochrome c oxidase, prokaryotes (M00155)
- F-type ATPase, prokaryotes and chloroplasts (M00157)
